One subsystem of AGORA2 Enterococcus faecium HM1072, a genome-scale metabolic model of Enterococcus faecium HM1072, version 2.01: 8 reactions and 7 genes.

1. 5aizc decarboxylase, EC 4.1.1.21
   5-amino-1-(5-phospho-D-ribosyl)imidazole-4-carboxylate + H+ -> 5-amino-1-(5-phospho-D-ribosyl)imidazole + CO2  (cytosol)
   Genes: (SSM_RS14400 and SSM_RS14405) or SSM_RS14405 or SSM_RS14400

2. adenosine hydrolase, EC 3.2.2.8
   Adenosine + H2O -> Adenine + D-ribose  (cytosol)
   Genes: SSM_RS13565

3. Purine-Nucleoside Phosphorylase (Deoxyadenosine), EC 2.4.2.1
   2-deoxyadenosine + phosphate <-> 2-Deoxy-D-ribose 1-phosphate + Adenine  (cytosol)
   Genes: SSM_RS04270 or SSM_RS04275

4. Purine-Nucleoside Phosphorylase (Deoxyguanosine), EC 2.4.2.1, 2.4.2.4
   Deoxyguanosine + phosphate <-> 2-Deoxy-D-ribose 1-phosphate + Guanine  (cytosol)
   Genes: SSM_RS04270 or SSM_RS04275

5. Purine-Nucleoside Phosphorylase (Deoxyinosine), EC 2.4.2.1, 2.4.2.4
   Deoxyinosine + phosphate <-> 2-Deoxy-D-ribose 1-phosphate + Hypoxanthine  (cytosol)
   Genes: SSM_RS04270 or SSM_RS04275

6. Purine-Nucleoside Phosphorylase (Inosine), EC 2.4.2.1, 2.4.2.15
   Inosine + phosphate <-> Hypoxanthine + alpha-D-Ribose 1-phosphate  (cytosol)
   Genes: SSM_RS04270 or SSM_RS04275

7. Purine-Nucleoside Phosphorylase (Guanosine), EC 2.4.2.1, 2.4.2.15
   Guanosine + phosphate <-> Guanine + alpha-D-Ribose 1-phosphate  (cytosol)
   Genes: SSM_RS04275 or SSM_RS04270

8. xanthine phosphoribosyltransferase, EC 2.4.2.22, 2.4.2.8
   5-Phospho-alpha-D-ribose 1-diphosphate + Xanthine -> Diphosphate + Xanthosine 5-phosphate  (cytosol)
   Genes: SSM_RS09025 or SSM_RS14390

Genes: SSM_RS14400, SSM_RS14405, SSM_RS13565, SSM_RS04270, SSM_RS04275, SSM_RS09025, SSM_RS14390

Subsystem: Purine catabolism